One subsystem of C4GEM_v3 (hageman/DigiGEM), a genome-scale metabolic model of an organism or community that the file does not name: 1 reaction.

Boundary reactions, cytosol, enters the system: Sulfate.

Subsystem: Sulfate transporter (SO4)-2